# Metabolic pathways - Qipengyuania gelatinilytica (part 3 of 7)
KEGG pathway qge01100
Organism: Qipengyuania gelatinilytica (Prokaryotes > Bacteria > Alphaproteobacteria > Qipengyuania)
Derived from the reference map by orthology, which does not show that the pathway is active here.

[dTDP-L-Rha biosynthesis, Glc-1P => dTDP-L-Rha (module M00793, complete in this genome)]
3) dTDP-4-oxo-6-deoxy-D-glucose <=> dTDP-4-dehydro-beta-L-rhamnose (R06514, EC 5.1.3.13). Catalysed by dTDP-4-dehydrorhamnose 3,5-epimerase: rfbC (K3136_13560).
4) dTDP-4-dehydro-beta-L-rhamnose <=> dTDP-L-rhamnose. dTDP-L-rhamnose + NADP+ <=> dTDP-4-dehydro-beta-L-rhamnose + NADPH + H+ (R02777, EC 1.1.1.133). Catalysed by dTDP-4-dehydrorhamnose reductase: rfbD (K3136_13565).

[Lipoic acid biosynthesis, plants and bacteria, octanoyl-ACP => dihydrolipoyl-E2/H (module M00881, complete in this genome)]
1) Octanoyl-[acp] <=> [Lipoyl-carrier protein E2]-N6-octanoyl-L-lysine. Octanoyl-[acp] + Lipoyl-carrier protein E2 <=> [Lipoyl-carrier protein E2]-N6-octanoyl-L-lysine + Acyl-carrier protein (R12427, EC 2.3.1.181). Catalysed by lipoyl(octanoyl) transferase: lipB (K3136_11325).
2) [Lipoyl-carrier protein E2]-N6-octanoyl-L-lysine <=> Enzyme N6-(dihydrolipoyl)lysine. [Lipoyl-carrier protein E2]-N6-octanoyl-L-lysine + [Fe-S] cluster scaffold protein carrying a [4Fe-4S]2+ cluster + 2 S-Adenosyl-L-methionine + 2 Reduced [2Fe-2S] ferredoxin + 8 H+ <=> Enzyme N6-(dihydrolipoyl)lysine + [Fe-S] cluster scaffold protein + 2 Hydrogen sulfide + 4 Fe2+ + 2 L-Methionine + 2 5'-Deoxyadenosine + 2 Oxidized [2Fe-2S] ferredoxin (R12423, EC 2.8.1.8). Catalysed by lipoyl synthase: lipA (K3136_01380).
3) From the substrate of step 1: Octanoyl-[acp] <=> [Glycine cleavage system H]-N6-octanoyl-L-lysine. Octanoyl-[acp] + Glycine cleavage system H <=> [Glycine cleavage system H]-N6-octanoyl-L-lysine + Acyl-carrier protein (R12428, EC 2.3.1.181). Catalysed by lipoyl(octanoyl) transferase: lipB.
4) [Glycine cleavage system H]-N6-octanoyl-L-lysine <=> Dihydrolipoylprotein. [Glycine cleavage system H]-N6-octanoyl-L-lysine + [Fe-S] cluster scaffold protein carrying a [4Fe-4S]2+ cluster + 2 S-Adenosyl-L-methionine + 2 Reduced [2Fe-2S] ferredoxin + 8 H+ <=> Dihydrolipoylprotein + [Fe-S] cluster scaffold protein + 2 Hydrogen sulfide + 4 Fe2+ + 2 L-Methionine + 2 5'-Deoxyadenosine + 2 Oxidized [2Fe-2S] ferredoxin (R12424, EC 2.8.1.8). Catalysed by lipoyl synthase: lipA.

[Zeaxanthin biosynthesis, lycopene => beta-carotene => zeaxanthin (module M01045, complete in this genome)]
1) Lycopene <=> gamma-Carotene (R05341, EC 5.5.1.19). Catalysed by lycopene beta-cyclase: crtY (K3136_11100).
2) gamma-Carotene <=> beta-Carotene (R03824, EC 5.5.1.19). Catalysed by lycopene beta-cyclase: crtY.
3) beta-Carotene => beta-Cryptoxanthin. beta-Carotene + 2 Reduced ferredoxin + H+ + Oxygen <=> beta-Cryptoxanthin + 2 Oxidized ferredoxin + H2O (R07558, EC 1.14.15.24). Catalysed by beta-carotene 3-hydroxylase: K3136_05175.
4) beta-Cryptoxanthin => Zeaxanthin. beta-Cryptoxanthin + 2 Reduced ferredoxin + H+ + Oxygen <=> Zeaxanthin + 2 Oxidized ferredoxin + H2O (R07559, EC 1.14.15.24). Catalysed by beta-carotene 3-hydroxylase: K3136_05175.

[Serine biosynthesis, glycerate-3P => serine (module M00020, complete in this genome)]
1) 3-Phospho-D-glycerate <=> 3-Phosphonooxypyruvate. 3-Phospho-D-glycerate + NAD+ <=> 3-Phosphonooxypyruvate + NADH + H+ (R01513, EC 1.1.1.95). Catalysed by D-3-phosphoglycerate dehydrogenase / 2-oxoglutarate reductase: serA (K3136_04855).
2) 3-Phosphonooxypyruvate <=> O-Phospho-L-serine. O-Phospho-L-serine + 2-Oxoglutarate <=> 3-Phosphonooxypyruvate + L-Glutamate (R04173, EC 2.6.1.52). Catalysed by phosphoserine aminotransferase: K3136_04860.
3) O-Phospho-L-serine <=> L-Serine. O-Phospho-L-serine + H2O <=> L-Serine + Orthophosphate (R00582, EC 3.1.3.3). Catalysed by phosphoserine phosphatase: serB (K3136_00105).

[Phenylalanine biosynthesis, chorismate => phenylpyruvate => phenylalanine (module M00024, complete in this genome)]
1) Chorismate <=> Prephenate (R01715, EC 5.4.99.5). Catalysed by chorismate mutase: K3136_03595.
2) Prephenate <=> Phenylpyruvate. Prephenate <=> Phenylpyruvate + H2O + CO2 (R01373, EC 4.2.1.51). Catalysed by prephenate dehydratase: K3136_10285.
3) Phenylpyruvate <=> L-Phenylalanine. L-Phenylalanine + 2-Oxoglutarate <=> Phenylpyruvate + L-Glutamate (R00694, EC 2.6.1.57, 2.6.1.9). Catalysed by histidinol-phosphate aminotransferase: hisC; aromatic-amino-acid transaminase: K3136_05690.

[Proline biosynthesis, glutamate => proline (module M00015, complete in this genome)]
1) L-Glutamate <=> L-Glutamyl 5-phosphate. ATP + L-Glutamate <=> ADP + L-Glutamyl 5-phosphate (R00239, EC 2.7.2.11). Catalysed by glutamate 5-kinase: proB (K3136_00595), proB (K3136_04930).
2) L-Glutamyl 5-phosphate <=> L-Glutamate 5-semialdehyde. L-Glutamate 5-semialdehyde + Orthophosphate + NADP+ <=> L-Glutamyl 5-phosphate + NADPH + H+ (R03313, EC 1.2.1.41). Catalysed by glutamate-5-semialdehyde dehydrogenase: K3136_00585.
3) L-Glutamate 5-semialdehyde <=> (S)-1-Pyrroline-5-carboxylate. L-Glutamate 5-semialdehyde <=> (S)-1-Pyrroline-5-carboxylate + H2O (R03314). Non-enzymatic.
4) (S)-1-Pyrroline-5-carboxylate <=> L-Proline. L-Proline + NADP+ <=> (S)-1-Pyrroline-5-carboxylate + NADPH + H+ (R01251, EC 1.5.1.2). Catalysed by pyrroline-5-carboxylate reductase: K3136_00590, K3136_12285.

[Propanoyl-CoA metabolism, propanoyl-CoA => succinyl-CoA (module M00741, complete in this genome)]
1) Propanoyl-CoA <=> (S)-Methylmalonyl-CoA. ATP + Propanoyl-CoA + HCO3- <=> ADP + Orthophosphate + (S)-Methylmalonyl-CoA (R01859, EC 6.4.1.3). Catalysed by propionyl-CoA carboxylase alpha subunit: K3136_02905; propionyl-CoA carboxylase beta subunit: K3136_02950.
2) (S)-Methylmalonyl-CoA <=> (R)-Methylmalonyl-CoA. (R)-Methylmalonyl-CoA <=> (S)-Methylmalonyl-CoA (R02765, EC 5.1.99.1). Catalysed by methylmalonyl-CoA/ethylmalonyl-CoA epimerase: mce (K3136_02940).
3) (R)-Methylmalonyl-CoA <=> Succinyl-CoA (R00833, EC 5.4.99.2). Catalysed by methylmalonyl-CoA mutase: scpA (K3136_02930).

[Pyruvate oxidation, pyruvate => acetyl-CoA (module M00307, complete in this genome)]
1) Pyruvate + Thiamin diphosphate => 2-(alpha-Hydroxyethyl)thiamine diphosphate. Pyruvate + Thiamin diphosphate <=> 2-(alpha-Hydroxyethyl)thiamine diphosphate + CO2 (R00014, EC 1.2.4.1, 2.2.1.6). Catalysed by pyruvate dehydrogenase E1 component subunit alpha: pdhA (K3136_01305); pyruvate dehydrogenase E1 component subunit beta: K3136_01310; acetolactate synthase I/II/III large subunit: ilvB, K3136_03310; acetolactate synthase I/III small subunit: ilvN.
2) 2-(alpha-Hydroxyethyl)thiamine diphosphate + Enzyme N6-(lipoyl)lysine <=> [Dihydrolipoyllysine-residue acetyltransferase] S-acetyldihydrolipoyllysine + Thiamin diphosphate (R03270, EC 1.2.4.1). Catalysed by pyruvate dehydrogenase E1 component subunit alpha: pdhA; pyruvate dehydrogenase E1 component subunit beta: K3136_01310.
3) [Dihydrolipoyllysine-residue acetyltransferase] S-acetyldihydrolipoyllysine => Acetyl-CoA + Enzyme N6-(dihydrolipoyl)lysine. Acetyl-CoA + Enzyme N6-(dihydrolipoyl)lysine <=> CoA + [Dihydrolipoyllysine-residue acetyltransferase] S-acetyldihydrolipoyllysine (R02569, EC 2.3.1.12). Catalysed by pyruvate dehydrogenase E2 component (dihydrolipoyllysine-residue acetyltransferase): K3136_01525.
Alternative to steps 1-3: Pyruvate <=> Acetyl-CoA. Pyruvate + CoA + NAD+ <=> Acetyl-CoA + CO2 + NADH + H+ (R00209, EC 1.2.1.104). Catalysed by pyruvate dehydrogenase E1 component subunit alpha: pdhA; pyruvate dehydrogenase E1 component subunit beta: K3136_01310; dihydrolipoyl dehydrogenase: lpdA; pyruvate dehydrogenase E2 component (dihydrolipoyllysine-residue acetyltransferase): K3136_01525. Alternatively: 2 Reduced ferredoxin + Acetyl-CoA + CO2 + 2 H+ <=> 2 Oxidized ferredoxin + Pyruvate + CoA (R01196, EC 1.2.7.11). Catalysed by 2-oxoglutarate/2-oxoacid ferredoxin oxidoreductase subunit alpha: K3136_00745; 2-oxoglutarate/2-oxoacid ferredoxin oxidoreductase subunit beta: K3136_00750.
4) Enzyme N6-(dihydrolipoyl)lysine <=> Enzyme N6-(lipoyl)lysine. Reaction R07618 (lpdA), as in step 6 of module M00009.

[Phosphatidylethanolamine (PE) biosynthesis, PA => PS => PE (module M00093, complete in this genome)]
1) Phosphatidate <=> CDP-diacylglycerol. CTP + Phosphatidate <=> Diphosphate + CDP-diacylglycerol (R01799, EC 2.7.7.41). Catalysed by phosphatidate cytidylyltransferase: K3136_03450.
2) CDP-diacylglycerol <=> Phosphatidylserine. CDP-diacylglycerol + L-Serine <=> CMP + Phosphatidylserine (R01800, EC 2.7.8.8). Catalysed by CDP-diacylglycerol---serine O-phosphatidyltransferase: K3136_03495.
3) Phosphatidylserine <=> Phosphatidylethanolamine. Phosphatidylserine <=> Phosphatidylethanolamine + CO2 (R02055, EC 4.1.1.65). Catalysed by phosphatidylserine decarboxylase: K3136_03500, asd (K3136_07000).

[Arginine biosynthesis, ornithine => arginine (module M00844, complete in this genome)]
1) Carbamoyl phosphate + L-Ornithine <=> L-Citrulline. Carbamoyl phosphate + L-Ornithine <=> Orthophosphate + L-Citrulline (R01398, EC 2.1.3.3). Catalysed by ornithine carbamoyltransferase: argF (K3136_09395).
2) L-Citrulline + L-Aspartate <=> N-(L-Arginino)succinate. ATP + L-Citrulline + L-Aspartate <=> AMP + Diphosphate + N-(L-Arginino)succinate (R01954, EC 6.3.4.5). Catalysed by argininosuccinate synthase: K3136_02340.
3) N-(L-Arginino)succinate <=> L-Arginine + Fumarate. N-(L-Arginino)succinate <=> Fumarate + L-Arginine (R01086, EC 4.3.2.1). Catalysed by argininosuccinate lyase: argH (K3136_04795).

[GDP-Man biosynthesis, Fru-6P => GDP-Man (module M01000, complete in this genome)]
1) D-Fructose 6-phosphate <=> D-Mannose 6-phosphate. D-Mannose 6-phosphate <=> D-Fructose 6-phosphate (R00772, EC 5.3.1.8). Catalysed by mannose-6-phosphate isomerase: K3136_06160.
2) D-Mannose 6-phosphate <=> D-Mannose 1-phosphate (R01818, EC 5.4.2.8). Catalysed by phosphomannomutase: K3136_09155.
3) D-Mannose 1-phosphate <=> GDP-mannose. GTP + D-Mannose 1-phosphate <=> Diphosphate + GDP-mannose (R00885, EC 2.7.7.13). Catalysed by mannose-1-phosphate guanylyltransferase: K3136_06165.

[Cysteine biosynthesis, serine => cysteine (module M00021, complete in this genome)]
1) L-Serine <=> O-Acetyl-L-serine. L-Serine + Acetyl-CoA <=> O-Acetyl-L-serine + CoA (R00586, EC 2.3.1.30). Catalysed by serine O-acetyltransferase: K3136_12770.
2) O-Acetyl-L-serine + Hydrogen sulfide <=> L-Cysteine. O-Acetyl-L-serine + Hydrogen sulfide <=> L-Cysteine + Acetate (R00897, EC 2.5.1.47). Catalysed by cysteine synthase: cysK (K3136_01725), K3136_12180.

[Glutathione biosynthesis, glutamate => glutathione (module M00118, complete in this genome)]
1) L-Glutamate <=> gamma-L-Glutamyl-L-cysteine. ATP + L-Glutamate + L-Cysteine <=> ADP + Orthophosphate + gamma-L-Glutamyl-L-cysteine (R00894, EC 6.3.2.2). Catalysed by glutamate---cysteine ligase: K3136_03940.
2) gamma-L-Glutamyl-L-cysteine <=> Glutathione. ATP + gamma-L-Glutamyl-L-cysteine + Glycine <=> ADP + Orthophosphate + Glutathione (R00497, EC 6.3.2.3). Catalysed by glutathione synthase: gshB (K3136_01645).

[CAM (Crassulacean acid metabolism), light (module M00169, complete in this genome)]
1) (S)-Malate <=> Pyruvate + CO2. (S)-Malate + NADP+ <=> Pyruvate + CO2 + NADPH + H+ (R00216, EC 1.1.1.40). Catalysed by malate dehydrogenase (oxaloacetate-decarboxylating)(NADP+): K3136_09675.
2) Pyruvate <=> Phosphoenolpyruvate. ATP + Pyruvate + Orthophosphate <=> AMP + Phosphoenolpyruvate + Diphosphate (R00206, EC 2.7.9.1). Catalysed by pyruvate, orthophosphate dikinase: ppdK (K3136_01760).

[Proline degradation, proline => glutamate (module M00970, complete in this genome)]
1) L-Proline <=> (S)-1-Pyrroline-5-carboxylate. L-Proline + Quinone <=> (S)-1-Pyrroline-5-carboxylate + Hydroquinone (R01253, EC 1.5.5.2). Catalysed by RHH-type transcriptional regulator, proline utilization regulon repressor / proline dehydrogenase / delta 1-pyrroline-5-carboxylate dehydrogenase: putA (K3136_07485).
2) (S)-1-Pyrroline-5-carboxylate <=> L-Glutamate 5-semialdehyde. L-Glutamate 5-semialdehyde <=> (S)-1-Pyrroline-5-carboxylate + H2O (R03314). Non-enzymatic.
3) L-Glutamate 5-semialdehyde <=> L-Glutamate. L-Glutamate 5-semialdehyde + NADP+ + H2O <=> L-Glutamate + NADPH + H+ (R13148, EC 1.2.1.88). Catalysed by RHH-type transcriptional regulator, proline utilization regulon repressor / proline dehydrogenase / delta 1-pyrroline-5-carboxylate dehydrogenase: putA.

[GDP-L-Fuc biosynthesis, GDP-Man => GDP-L-Fuc (module M01016, complete in this genome)]
1) GDP-mannose <=> GDP-4-dehydro-6-deoxy-D-mannose. GDP-mannose <=> GDP-4-dehydro-6-deoxy-D-mannose + H2O (R00888, EC 4.2.1.47). Catalysed by GDPmannose 4,6-dehydratase: gmd (K3136_08910).
2) GDP-4-dehydro-6-deoxy-D-mannose <=> GDP-L-fucose. GDP-L-fucose + NADP+ <=> GDP-4-dehydro-6-deoxy-D-mannose + NADPH + H+ (R05692, EC 1.1.1.271). Catalysed by GDP-L-fucose synthase: K3136_08905.

[UDP-GlcA/GalA biosynthesis, UDP-Glc => UDP-GlcA => UDP-GalA (module M00999, complete in this genome)]
1) UDP-glucose <=> UDP-glucuronate. UDP-glucose + H2O + 2 NAD+ <=> UDP-glucuronate + 2 NADH + 2 H+ (R00286, EC 1.1.1.22). Catalysed by UDPglucose 6-dehydrogenase: K3136_03190, K3136_11695.
2) UDP-glucuronate <=> UDP-D-galacturonate (R01385, EC 5.1.3.6). Catalysed by UDP-glucuronate 4-epimerase: K3136_08860.

[Reductive pentose phosphate cycle (Calvin cycle) (module M00165, partly present)]
1) CO2 + D-Ribulose 1,5-bisphosphate <=> 3-Phospho-D-glycerate. Reaction R00024. No gene is listed for this step.
2) 3-Phospho-D-glycerate <=> 3-Phospho-D-glyceroyl phosphate. Reaction R01512 (K3136_13790), as in step 4 of module M00003.
3) 3-Phospho-D-glyceroyl phosphate <=> D-Glyceraldehyde 3-phosphate. Reaction R01061 (gap), as in step 5 of module M00003.
4) D-Glyceraldehyde 3-phosphate <=> Glycerone phosphate. Reaction R01015 (tpiA), as in step 6 of module M00003.
5) D-Glyceraldehyde 3-phosphate + Glycerone phosphate <=> D-Fructose 1,6-bisphosphate. Reaction R01068 (K3136_13805), as in step 7 of module M00003.
6) D-Fructose 1,6-bisphosphate <=> D-Fructose 6-phosphate. Reaction R00762 (glpX), as in step 8 of module M00003.
7) D-Fructose 6-phosphate + D-Glyceraldehyde 3-phosphate <=> D-Erythrose 4-phosphate + D-Xylulose 5-phosphate. Reaction R01067 (tkt), as in step 1 of module M00007.
8) D-Erythrose 4-phosphate + Glycerone phosphate <=> Sedoheptulose 1,7-bisphosphate. Sedoheptulose 1,7-bisphosphate <=> Glycerone phosphate + D-Erythrose 4-phosphate (R01829, EC 4.1.2.13). Catalysed by fructose-bisphosphate aldolase, class I: K3136_13805.
9) From the product of step 7: D-Erythrose 4-phosphate + D-Fructose 6-phosphate <=> Sedoheptulose 7-phosphate + D-Glyceraldehyde 3-phosphate. Reaction R08575 (fsa), as in step 2 of module M00007.
10) From the product of step 8: Sedoheptulose 1,7-bisphosphate <=> Sedoheptulose 7-phosphate. Sedoheptulose 1,7-bisphosphate + H2O <=> Sedoheptulose 7-phosphate + Orthophosphate (R01845, EC 3.1.3.11, 3.1.3.37). Catalysed by fructose-1,6-bisphosphatase II / sedoheptulose-1,7-bisphosphatase: glpX.
11) Sedoheptulose 7-phosphate + D-Glyceraldehyde 3-phosphate <=> D-Ribose 5-phosphate + D-Xylulose 5-phosphate. Reaction R01641 (tkt), as in step 3 of module M00007.
12) D-Ribose 5-phosphate <=> D-Ribulose 5-phosphate. Reaction R01056 (rpiB), as in step 5 of module M00007.
13) From the product of step 11: D-Xylulose 5-phosphate <=> D-Ribulose 5-phosphate. Reaction R01529 (rpe), as in step 4 of module M00007.
14) D-Ribulose 5-phosphate <=> D-Ribulose 1,5-bisphosphate. Reaction R01523. No gene is listed for this step.

[Pentose phosphate pathway (Pentose phosphate cycle) (module M00004, partly present)]
1) beta-D-Glucose 6-phosphate <=> D-Glucono-1,5-lactone 6-phosphate. Reaction R02736 (zwf), as in step 1 of module M00008. Alternatively: beta-D-Glucose 6-phosphate + NAD+ <=> D-Glucono-1,5-lactone 6-phosphate + NADH + H+ (R10907, EC 1.1.1.363). Catalysed by glucose-6-phosphate 1-dehydrogenase: zwf.
2) D-Glucono-1,5-lactone 6-phosphate <=> 6-Phospho-D-gluconate. Reaction R02035 (K3136_11055), as in step 2 of module M00008.
3) 6-Phospho-D-gluconate <=> D-Ribulose 5-phosphate. Reaction R01528 or R10221. No gene is listed for this step.
4) D-Ribulose 5-phosphate <=> D-Xylulose 5-phosphate. Reaction R01529 (rpe), as in step 4 of module M00007.
5) From the product of step 3: D-Ribulose 5-phosphate <=> D-Ribose 5-phosphate. Reaction R01056 (rpiB), as in step 5 of module M00007.
6) D-Ribose 5-phosphate + D-Xylulose 5-phosphate <=> Sedoheptulose 7-phosphate + D-Glyceraldehyde 3-phosphate. Reaction R01641 (tkt), as in step 3 of module M00007.
7) Sedoheptulose 7-phosphate + D-Glyceraldehyde 3-phosphate <=> D-Erythrose 4-phosphate + D-Fructose 6-phosphate. Reaction R08575 (fsa), as in step 2 of module M00007.
8) D-Erythrose 4-phosphate + D-Xylulose 5-phosphate <=> D-Fructose 6-phosphate + D-Glyceraldehyde 3-phosphate. Reaction R01067 (tkt), as in step 1 of module M00007.
9) D-Fructose 6-phosphate <=> alpha-D-Glucose 6-phosphate. alpha-D-Glucose 6-phosphate <=> D-Fructose 6-phosphate (R13199, EC 5.3.1.9). Catalysed by glucose-6-phosphate isomerase: pgi (K3136_13340).
10) alpha-D-Glucose 6-phosphate <=> beta-D-Glucose 6-phosphate (R02739, EC 5.3.1.9). Catalysed by glucose-6-phosphate isomerase: pgi.

[Glycolysis (Embden-Meyerhof pathway), glucose => pyruvate (module M00001, partly present)]
1) alpha-D-Glucose <=> alpha-D-Glucose 6-phosphate. ATP + alpha-D-Glucose <=> ADP + alpha-D-Glucose 6-phosphate (R01786, EC 2.7.1.2). Catalysed by glucokinase: glk (K3136_11420).
2) alpha-D-Glucose 6-phosphate <=> D-Fructose 6-phosphate. Reaction R13199 (pgi), as in step 9 of module M00004.
3) D-Fructose 6-phosphate <=> D-Fructose 1,6-bisphosphate. Reaction R00756 or R05805. No gene is listed for this step.
4) D-Fructose 1,6-bisphosphate <=> Glycerone phosphate + D-Glyceraldehyde 3-phosphate. Reaction R01068 (K3136_13805), as in step 7 of module M00003.
5) Glycerone phosphate <=> D-Glyceraldehyde 3-phosphate. Reaction R01015 (tpiA), as in step 6 of module M00003.
6) D-Glyceraldehyde 3-phosphate <=> 3-Phospho-D-glyceroyl phosphate. Reaction R01061 (gap), as in step 5 of module M00003.
7) 3-Phospho-D-glyceroyl phosphate <=> 3-Phospho-D-glycerate. Reaction R01512 (K3136_13790), as in step 4 of module M00003.
8) 3-Phospho-D-glycerate <=> 2-Phospho-D-glycerate. Reaction R01518 (gpmA), as in step 3 of module M00003.
9) 2-Phospho-D-glycerate <=> Phosphoenolpyruvate. Reaction R00658 (eno), as in step 2 of module M00003.
10) Phosphoenolpyruvate <=> Pyruvate. ATP + Pyruvate <=> ADP + Phosphoenolpyruvate (R00200, EC 2.7.1.40). Catalysed by pyruvate kinase: pyk (K3136_10050).

[Riboflavin biosynthesis, plants and bacteria, GTP => riboflavin/FMN/FAD (module M00125, partly present)]
1) GTP <=> 2,5-Diamino-6-(5-phospho-D-ribosylamino)pyrimidin-4(3H)-one. GTP + 4 H2O <=> Formate + 2,5-Diamino-6-(5-phospho-D-ribosylamino)pyrimidin-4(3H)-one + 2 Orthophosphate (R00425, EC 3.5.4.25). Catalysed by GTP cyclohydrolase II: ribA (K3136_07010); 3,4-dihydroxy 2-butanone 4-phosphate synthase / GTP cyclohydrolase II: ribB (K3136_01880).
2) 2,5-Diamino-6-(5-phospho-D-ribosylamino)pyrimidin-4(3H)-one <=> 5-Amino-6-(5'-phosphoribosylamino)uracil. 2,5-Diamino-6-(5-phospho-D-ribosylamino)pyrimidin-4(3H)-one + H2O <=> 5-Amino-6-(5'-phosphoribosylamino)uracil + Ammonia (R03459, EC 3.5.4.26). Catalysed by diaminohydroxyphosphoribosylaminopyrimidine deaminase / 5-amino-6-(5-phosphoribosylamino)uracil reductase: ribD (K3136_05670).
3) 5-Amino-6-(5'-phosphoribosylamino)uracil <=> 5-Amino-6-(5'-phospho-D-ribitylamino)uracil. 5-Amino-6-(5'-phospho-D-ribitylamino)uracil + NADP+ <=> 5-Amino-6-(5'-phosphoribosylamino)uracil + NADPH + H+ (R03458, EC 1.1.1.193). Catalysed by diaminohydroxyphosphoribosylaminopyrimidine deaminase / 5-amino-6-(5-phosphoribosylamino)uracil reductase: ribD.
4) 5-Amino-6-(5'-phospho-D-ribitylamino)uracil <=> 5-Amino-6-(1-D-ribitylamino)uracil. Reaction R07280. No gene is listed for this step.
5) New starting compound: D-Ribulose 5-phosphate <=> L-3,4-Dihydroxybutan-2-one 4-phosphate. D-Ribulose 5-phosphate <=> L-3,4-Dihydroxybutan-2-one 4-phosphate + Formate (R07281, EC 4.1.99.12). Catalysed by 3,4-dihydroxy 2-butanone 4-phosphate synthase / GTP cyclohydrolase II: ribB.
6) 5-Amino-6-(1-D-ribitylamino)uracil + L-3,4-Dihydroxybutan-2-one 4-phosphate <=> 6,7-Dimethyl-8-(D-ribityl)lumazine. 5-Amino-6-(1-D-ribitylamino)uracil + L-3,4-Dihydroxybutan-2-one 4-phosphate <=> 6,7-Dimethyl-8-(D-ribityl)lumazine + 2 H2O + Orthophosphate (R04457, EC 2.5.1.78). Catalysed by 6,7-dimethyl-8-ribityllumazine synthase: ribH (K3136_01885).
7) 6,7-Dimethyl-8-(D-ribityl)lumazine <=> Riboflavin. 2 6,7-Dimethyl-8-(D-ribityl)lumazine <=> Riboflavin + 5-Amino-6-(1-D-ribitylamino)uracil (R00066, EC 2.5.1.9). Catalysed by riboflavin synthase: K3136_05675.
8) Riboflavin <=> FMN. ATP + Riboflavin <=> ADP + FMN (R00549, EC 2.7.1.26). Catalysed by riboflavin kinase / FMN adenylyltransferase: K3136_09005.
9) FMN <=> FAD. ATP + FMN <=> Diphosphate + FAD (R00161, EC 2.7.7.2). Catalysed by riboflavin kinase / FMN adenylyltransferase: K3136_09005.

[Methionine biosynthesis, aspartate => homoserine => methionine (module M00017, partly present)]
1) L-Aspartate <=> 4-Phospho-L-aspartate. Reaction R00480 (K3136_06770), as in step 1 of module M00016.
2) 4-Phospho-L-aspartate <=> L-Aspartate 4-semialdehyde. Reaction R02291 (K3136_00390), as in step 2 of module M00016.
3) L-Aspartate 4-semialdehyde <=> L-Homoserine. Reaction R01773 (K3136_09220), as in step 3 of module M00018. Alternatively: Reaction R01775 (K3136_09220), as in step 3 of module M00018.
4) L-Homoserine <=> O-Succinyl-L-homoserine. Succinyl-CoA + L-Homoserine <=> CoA + O-Succinyl-L-homoserine (R01777, EC 2.3.1.46). Catalysed by homoserine O-acetyltransferase/O-succinyltransferase: K3136_07555.
5) O-Succinyl-L-homoserine <=> L-Cystathionine. Reaction R03260. No gene is listed for this step.
6) From the product of step 3: L-Homoserine <=> O-Phospho-L-homoserine. Reaction R01771 (thrB), as in step 4 of module M00018.
7) O-Phospho-L-homoserine <=> L-Cystathionine. Reaction R13363. No gene is listed for this step.
8) L-Cystathionine <=> L-Homocysteine. L-Cystathionine + H2O <=> L-Homocysteine + Ammonia + Pyruvate (R01286, EC 4.4.1.13). Catalysed by cysteine-S-conjugate beta-lyase: metC (K3136_04980).
9) L-Homocysteine <=> L-Methionine. 5-Methyltetrahydrofolate + L-Homocysteine <=> Tetrahydrofolate + L-Methionine (R00946, EC 2.1.1.13). Catalysed by 5-methyltetrahydrofolate--homocysteine methyltransferase: metH (K3136_10865).

[Heme biosynthesis, plants and bacteria, glutamate => heme (module M00121, partly present)]
1) L-Glutamate <=> L-Glutamyl-tRNA(Glu). tRNA(Glu) + L-Glutamate + ATP <=> L-Glutamyl-tRNA(Glu) + Diphosphate + AMP (R05578, EC 6.1.1.17). Catalysed by glutamyl-tRNA synthetase: gltX (K3136_01180), gltX (K3136_10045).
2) L-Glutamyl-tRNA(Glu) <=> (S)-4-Amino-5-oxopentanoate. Reaction R04109. No gene is listed for this step.
3) (S)-4-Amino-5-oxopentanoate <=> 5-Aminolevulinate. Reaction R02272. No gene is listed for this step.
4) 5-Aminolevulinate <=> Porphobilinogen. 2 5-Aminolevulinate <=> Porphobilinogen + 2 H2O (R00036, EC 4.2.1.24). Catalysed by porphobilinogen synthase: hemB (K3136_08715).
5) Porphobilinogen <=> Hydroxymethylbilane. 4 Porphobilinogen + H2O <=> Hydroxymethylbilane + 4 Ammonia (R00084, EC 2.5.1.61). Catalysed by hydroxymethylbilane synthase: hemC (K3136_12465).
6) Hydroxymethylbilane <=> Uroporphyrinogen III. Hydroxymethylbilane <=> Uroporphyrinogen III + H2O (R03165, EC 4.2.1.75). Catalysed by uroporphyrinogen-III synthase: K3136_12470.
7) Uroporphyrinogen III <=> Coproporphyrinogen III. Uroporphyrinogen III <=> Coproporphyrinogen III + 4 CO2 (R03197, EC 4.1.1.37). Catalysed by uroporphyrinogen decarboxylase: hemE (K3136_08590).
8) Coproporphyrinogen III <=> Protoporphyrinogen IX. Coproporphyrinogen III + Oxygen <=> Protoporphyrinogen IX + 2 CO2 + 2 H2O (R03220, EC 1.3.3.3). Catalysed by coproporphyrinogen III oxidase: hemF (K3136_10730).
9) Protoporphyrinogen IX <=> Protoporphyrin. Protoporphyrinogen IX + 3 Acceptor <=> Protoporphyrin + 3 Reduced acceptor (R12605, EC 1.3.99.-). Catalysed by protoporphyrinogen IX oxidase: K3136_08595.
10) Protoporphyrin <=> Heme. Protoporphyrin + Fe2+ <=> Heme + 2 H+ (R00310, EC 4.98.1.1). Catalysed by protoporphyrin/coproporphyrin ferrochelatase: hemH (K3136_06310).

[C5 isoprenoid biosynthesis, non-mevalonate pathway (module M00096, partly present)]
1) D-Glyceraldehyde 3-phosphate + Pyruvate <=> 1-Deoxy-D-xylulose 5-phosphate. Pyruvate + D-Glyceraldehyde 3-phosphate <=> 1-Deoxy-D-xylulose 5-phosphate + CO2 (R05636, EC 2.2.1.7). Catalysed by 1-deoxy-D-xylulose-5-phosphate synthase: dxs (K3136_07930).
2) 1-Deoxy-D-xylulose 5-phosphate <=> 2-C-Methyl-D-erythritol 4-phosphate. 2-C-Methyl-D-erythritol 4-phosphate + NADP+ <=> 1-Deoxy-D-xylulose 5-phosphate + NADPH + H+ (R05688, EC 1.1.1.267). Catalysed by 1-deoxy-D-xylulose-5-phosphate reductoisomerase: dxr (K3136_03445).
3) 2-C-Methyl-D-erythritol 4-phosphate <=> 4-(Cytidine 5'-diphospho)-2-C-methyl-D-erythritol. 2-C-Methyl-D-erythritol 4-phosphate + CTP <=> 4-(Cytidine 5'-diphospho)-2-C-methyl-D-erythritol + Diphosphate (R05633, EC 2.7.7.60). Catalysed by 2-C-methyl-D-erythritol 4-phosphate cytidylyltransferase / 2-C-methyl-D-erythritol 2,4-cyclodiphosphate synthase: K3136_01400.
4) 4-(Cytidine 5'-diphospho)-2-C-methyl-D-erythritol <=> 2-Phospho-4-(cytidine 5'-diphospho)-2-C-methyl-D-erythritol. 4-(Cytidine 5'-diphospho)-2-C-methyl-D-erythritol + ATP <=> 2-Phospho-4-(cytidine 5'-diphospho)-2-C-methyl-D-erythritol + ADP (R05634, EC 2.7.1.148). Catalysed by 4-diphosphocytidyl-2-C-methyl-D-erythritol kinase: K3136_00875.
5) 2-Phospho-4-(cytidine 5'-diphospho)-2-C-methyl-D-erythritol <=> 2-C-Methyl-D-erythritol 2,4-cyclodiphosphate. 2-Phospho-4-(cytidine 5'-diphospho)-2-C-methyl-D-erythritol <=> 2-C-Methyl-D-erythritol 2,4-cyclodiphosphate + CMP (R05637, EC 4.6.1.12). Catalysed by 2-C-methyl-D-erythritol 4-phosphate cytidylyltransferase / 2-C-methyl-D-erythritol 2,4-cyclodiphosphate synthase: K3136_01400.
6) 2-C-Methyl-D-erythritol 2,4-cyclodiphosphate <=> 1-Hydroxy-2-methyl-2-butenyl 4-diphosphate. 2-C-Methyl-D-erythritol 2,4-cyclodiphosphate + 2 Reduced ferredoxin <=> 1-Hydroxy-2-methyl-2-butenyl 4-diphosphate + H2O + 2 Oxidized ferredoxin (R08689, EC 1.17.7.1). Catalysed by (E)-4-hydroxy-3-methylbut-2-enyl-diphosphate synthase: ispG (K3136_10210). Alternatively: 1-Hydroxy-2-methyl-2-butenyl 4-diphosphate + H2O + Oxidized flavodoxin <=> 2-C-Methyl-D-erythritol 2,4-cyclodiphosphate + Reduced flavodoxin (R10859, EC 1.17.7.3). Catalysed by (E)-4-hydroxy-3-methylbut-2-enyl-diphosphate synthase: ispG.
7) 1-Hydroxy-2-methyl-2-butenyl 4-diphosphate <=> Isopentenyl diphosphate. 1-Hydroxy-2-methyl-2-butenyl 4-diphosphate + 2 Reduced ferredoxin + 2 H+ <=> Isopentenyl diphosphate + 2 Oxidized ferredoxin + H2O (R05884, EC 1.17.7.4). Catalysed by 4-hydroxy-3-methylbut-2-en-1-yl diphosphate reductase: ispH (K3136_12015).
8) Isopentenyl diphosphate <=> Dimethylallyl diphosphate. Reaction R01123. No gene is listed for this step.

[Pimeloyl-ACP biosynthesis, BioC-BioH pathway, malonyl-ACP => pimeloyl-ACP (module M00572, partly present)]
1) Malonyl-[acyl-carrier protein] <=> Malonyl-[acp] methyl ester. Reaction R09543. No gene is listed for this step.
2) Malonyl-[acp] methyl ester <=> 3-Ketoglutaryl-[acp] methyl ester. Malonyl-[acp] methyl ester + Malonyl-[acyl-carrier protein] <=> 3-Ketoglutaryl-[acp] methyl ester + CO2 + Acyl-carrier protein (R10115, EC 2.3.1.179). Catalysed by 3-oxoacyl-[acyl-carrier-protein] synthase II: fabF.
3) 3-Ketoglutaryl-[acp] methyl ester <=> 3-Hydroxyglutaryl-[acp] methyl ester. 3-Ketoglutaryl-[acp] methyl ester + NADPH + H+ <=> 3-Hydroxyglutaryl-[acp] methyl ester + NADP+ (R10116, EC 1.1.1.100). Catalysed by 3-oxoacyl-[acyl-carrier protein] reductase: fabG, K3136_00660, K3136_05305.
4) 3-Hydroxyglutaryl-[acp] methyl ester <=> Enoylglutaryl-[acp] methyl ester. 3-Hydroxyglutaryl-[acp] methyl ester <=> Enoylglutaryl-[acp] methyl ester + H2O (R10117, EC 4.2.1.59). Catalysed by 3-hydroxyacyl-[acyl-carrier-protein] dehydratase: fabZ.
5) Enoylglutaryl-[acp] methyl ester <=> Glutaryl-[acp] methyl ester. Enoylglutaryl-[acp] methyl ester + NADPH + H+ <=> Glutaryl-[acp] methyl ester + NADP+ (R10118, EC 1.3.1.10). Catalysed by enoyl-[acyl-carrier protein] reductase I: fabI.
6) Glutaryl-[acp] methyl ester <=> 3-Ketopimeloyl-[acp] methyl ester. Glutaryl-[acp] methyl ester + Malonyl-[acyl-carrier protein] <=> 3-Ketopimeloyl-[acp] methyl ester + CO2 + Acyl-carrier protein (R10119, EC 2.3.1.179). Catalysed by 3-oxoacyl-[acyl-carrier-protein] synthase II: fabF.
7) 3-Ketopimeloyl-[acp] methyl ester <=> 3-Hydroxypimeloyl-[acp] methyl ester. 3-Ketopimeloyl-[acp] methyl ester + NADPH + H+ <=> 3-Hydroxypimeloyl-[acp] methyl ester + NADP+ (R10120, EC 1.1.1.100). Catalysed by 3-oxoacyl-[acyl-carrier protein] reductase: fabG, K3136_00660, K3136_05305.
8) 3-Hydroxypimeloyl-[acp] methyl ester <=> Enoylpimeloyl-[acp] methyl ester. 3-Hydroxypimeloyl-[acp] methyl ester <=> Enoylpimeloyl-[acp] methyl ester + H2O (R10121, EC 4.2.1.59). Catalysed by 3-hydroxyacyl-[acyl-carrier-protein] dehydratase: fabZ.
9) Enoylpimeloyl-[acp] methyl ester <=> Pimeloyl-[acyl-carrier protein] methyl ester. Enoylpimeloyl-[acp] methyl ester + NADPH + H+ <=> Pimeloyl-[acyl-carrier protein] methyl ester + NADP+ (R10122, EC 1.3.1.10). Catalysed by enoyl-[acyl-carrier protein] reductase I: fabI.
10) Pimeloyl-[acyl-carrier protein] methyl ester <=> Pimeloyl-[acyl-carrier protein]. Reaction R09725. No gene is listed for this step.

[Leucine degradation, leucine => acetoacetate + acetyl-CoA (module M00036, partly present)]
1) L-Leucine <=> 4-Methyl-2-oxopentanoate. L-Leucine + 2-Oxoglutarate <=> 4-Methyl-2-oxopentanoate + L-Glutamate (R01090, EC 2.6.1.42). Catalysed by branched-chain amino acid aminotransferase: K3136_01500, K3136_02975.
